Glycosphingolipid biosynthesis-ganglio series in Homo sapiens
Subsystem of blankName (saracardoso/Metabolic_Models), a genome-scale metabolic model of Homo sapiens. It holds 32 reactions and 24 genes.

1. MAR00815, EC 2.4.1.92
   LacCer pool + UDP-N-acetyl-D-galactosamine → GA2 + H+ + UDP  (cytosol)
   Genes: B4GALNT1

2. MAR00816, EC 2.4.1.62
   GA2 + UDP-galactose → GA1 + H+ + UDP  (cytosol)
   Genes: B3GALT4

3. MAR00817, EC 2.4.99.4
   CMP-N-acetylneuraminate + GA1 → CMP + GM1b + H+  (cytosol)
   Genes: ST3GAL1 or ST3GAL4 or ST3GAL2 Closed in the default model.

4. MAR00822, EC 2.4.99.-
   CMP-N-acetylneuraminate + GM1b → CMP + GD1c + H+  (cytosol)
   Genes: ST8SIA5 Closed in the default model.

5. MAR00823, EC 2.4.99.-, 2.4.99.7
   CMP-N-acetylneuraminate + GM1b → CMP + GD1a + H+  (cytosol)
   Genes: ST6GALNAC5 or ST6GALNAC4 or ST6GALNAC6 or ST6GALNAC3 Closed in the default model.

6. MAR00838, EC 3.2.1.18
   GD1a + H2O → GM1 + N-acetylneuraminate  (cytosol)
   Genes: NEU2 or NEU3 or NEU4 or NEU1 Closed in the default model.

7. MAR00830, EC 3.2.1.23
   GM1 + H2O → galactose + GM2  (cytosol)
   Genes: LCT and GLB1L and GLB1 and TMPPE

8. MAR00828, EC 3.2.1.52
   GM2 + H2O → GM3 + N-acetylgalactosamine  (cytosol)
   Genes: HEXB or HEXD or HEXA Closed in the default model.

9. MAR00825, EC 3.2.1.18
   GM3 + H2O → LacCer pool + N-acetylneuraminate  (cytosol)
   Genes: NEU2 or NEU3 or NEU4 or NEU1 Closed in the default model.

10. MAR00824, EC 2.4.99.9
   CMP-N-acetylneuraminate + LacCer pool → CMP + GM3 + H+  (cytosol)
   Genes: ST3GAL5

11. MAR00827, EC 2.4.1.92
   GM3 + UDP-N-acetyl-D-galactosamine → GM2 + H+ + UDP  (cytosol)
   Genes: B4GALNT1 Closed in the default model.

12. MAR00829, EC 2.4.1.62
   GM2 + UDP-galactose → GM1 + H+ + UDP  (cytosol)
   Genes: B3GALT4 Closed in the default model.

13. MAR00837, EC 2.4.99.4
   CMP-N-acetylneuraminate + GM1 → CMP + GD1a + H+  (cytosol)
   Genes: ST3GAL1 or ST3GAL4 or ST3GAL2

14. MAR00839, EC 2.4.99.-
   CMP-N-acetylneuraminate + GD1a → CMP + GT1a + H+  (cytosol)
   Genes: ST8SIA5 Closed in the default model.

15. MAR00854, EC 2.4.99.8
   CMP-N-acetylneuraminate + GT1a → CMP + GQ1b + H+  (cytosol)
   Genes: ST8SIA1

16. MAR00847, EC 3.2.1.18
   GQ1b + H2O → GT1b + N-acetylneuraminate  (cytosol)
   Genes: NEU2 or NEU3 or NEU4 or NEU1

17. MAR00845, EC 3.2.1.18
   GT1b + H2O → GD1b + N-acetylneuraminate  (cytosol)
   Genes: NEU2 or NEU3 or NEU4 or NEU1

18. MAR00844, EC 2.4.99.4
   CMP-N-acetylneuraminate + GD1b → CMP + GT1b + H+  (cytosol)
   Genes: ST3GAL1 or ST3GAL4 or ST3GAL2 Closed in the default model.

19. MAR00846, EC 2.4.99.-
   CMP-N-acetylneuraminate + GT1b → CMP + GQ1b + H+  (cytosol)
   Genes: ST8SIA5 Closed in the default model.

20. MAR00848, EC 2.4.99.-
   CMP-N-acetylneuraminate + GT1b → CMP + GQ1balpha + H+  (cytosol)
   Genes: ST6GALNAC6 Closed in the default model.

21. MAR00853, EC 2.4.99.8
   CMP-N-acetylneuraminate + GD1a → CMP + GT1b + H+  (cytosol)
   Genes: ST8SIA1

22. MAR00852, EC 2.4.99.8
   CMP-N-acetylneuraminate + GM1 → CMP + GD1b + H+  (cytosol)
   Genes: ST8SIA1

23. MAR00850, EC 3.2.1.18
   GM2 + H2O → GA2 + N-acetylneuraminate  (cytosol)
   Genes: NEU2 or NEU3 or NEU4 or NEU1 Closed in the default model.

24. MAR00821, EC 3.2.1.52
   GA2 + H2O → LacCer pool + N-acetylgalactosamine  (cytosol)
   Genes: HEXB or HEXD or HEXA Closed in the default model.

25. MAR00849, EC 2.4.99.9
   CMP-N-acetylneuraminate + GA2 → CMP + GM2 + H+  (cytosol)
   Genes: ST6GALNAC2 or ST3GAL5 Closed in the default model.

26. MAR00851, EC 2.4.99.8
   CMP-N-acetylneuraminate + GM2 → CMP + GD2 + H+  (cytosol)
   Genes: ST8SIA1

27. MAR00843, EC 2.4.1.62
   GD2 + UDP-galactose → GD1b + H+ + UDP  (cytosol)
   Genes: B3GALT4

28. MAR00841, EC 2.4.99.8
   CMP-N-acetylneuraminate + GM3 → CMP + GD3 + H+  (cytosol)
   Genes: ST8SIA1

29. MAR00842, EC 2.4.1.92
   GD3 + UDP-N-acetyl-D-galactosamine → GD2 + H+ + UDP  (cytosol)
   Genes: B4GALNT1 Closed in the default model.

30. MAR00855, EC 2.4.99.8, 2.4.99.-
   CMP-N-acetylneuraminate + GD3 → CMP + GT3 + H+  (cytosol)
   Genes: ST8SIA5 or ST8SIA1

31. MAR00819, EC 3.2.1.23
   GA1 + H2O → GA2 + galactose  (cytosol)
   Genes: LCT and GLB1L and GLB1 and TMPPE

32. MAR00820, EC 2.4.99.9
   CMP-N-acetylneuraminate + GA1 → CMP + GM1 + H+  (cytosol)
   Genes: ST3GAL5

Genes: B4GALNT1, B3GALT4, ST3GAL1, ST3GAL4, ST3GAL2, LCT, GLB1L, GLB1, TMPPE, ST3GAL5, HEXB, HEXD, HEXA, ST8SIA5, ST6GALNAC5, ST6GALNAC4, ST6GALNAC6, ST6GALNAC3, NEU2, NEU3, NEU4, NEU1, ST8SIA1, ST6GALNAC2